# Cardiolipin Biosynthesis CL(18:0/18:1(11Z)/18:3(9Z,12Z,15Z)/18:3(9Z,12Z,15Z)) (SMP0099181, PW100204)

Organism: Drosophila melanogaster
Category: Metabolic

## Description
Cardiolipin (CL) is an important component of the inner mitochondrial membrane where it constitutes about 20% of the total lipid composition. It is essential for the optimal function of numerous enzymes that are involved in mitochondrial energy metabolism (Wikipedia). Cardiolipin biosynthesis occurs mainly in the mitochondria, but there also exists an alternative synthesis route for CDP-diacylglycerol that takes place in the endoplasmic reticulum. This second route may supplement this pathway. All membrane-localized enzymes are coloured dark green in the image. First, dihydroxyacetone phosphate (or glycerone phosphate) from glycolysis is used by the cytosolic enzyme glycerol-3-phosphate dehydrogenase [NAD(+)] to synthesize sn-glycerol 3-phosphate. Second, the mitochondrial outer membrane enzyme glycerol-3-phosphate acyltransferase esterifies an acyl-group to the sn-1 position of sn-glycerol 3-phosphate to form 1-acyl-sn-glycerol 3-phosphate (lysophosphatidic acid or LPA). Third, the enzyme 1-acyl-sn-glycerol-3-phosphate acyltransferase converts LPA into phosphatidic acid (PA or 1,2-diacyl-sn-glycerol 3-phosphate) by esterifying an acyl-group to the sn-2 position of the glycerol backbone. PA is then transferred to the inner mitochondrial membrane to continue cardiolipin synthesis. Fourth, magnesium-dependent phosphatidate cytidylyltransferase catalyzes the conversion of PA into CDP-diacylglycerol. Fifth, CDP-diacylglycerol--glycerol-3-phosphate 3-phosphatidyltransferase synthesizes phosphatidylglycerophosphate (PGP). Sixth, phosphatidylglycerophosphatase and protein-tyrosine phosphatase dephosphorylates PGP to form phosphatidylglycerol (PG). Last, cardiolipin synthase catalyzes the synthesis of cardiolipin by transferring a phosphatidyl group from a second CDP-diacylglycerol to PG. It requires a divalent metal cation cofactor.

## Reactions
1. NADH + Dihydroxyacetone phosphate + Hydrogen Ion => NAD + Glycerol 3-phosphate; catalyst: Glycerol-3-phosphate dehydrogenase [NAD(+)], cytoplasmic (Gpdh)
2. Stearoyl-CoA + Glycerol 3-phosphate => Coenzyme A + LPA(18:0/0:0); catalyst: BcDNA.GH07066 (mino)
3. LPA(18:0/0:0) + cis-Vaccenoyl-CoA => Coenzyme A + PA(18:0/18:1(11Z)); catalyst: 1-acyl-sn-glycerol-3-phosphate acyltransferase (Agpat1)
4. Transport: PA(18:0/18:1(11Z)) [Mitochondrial Outer Membrane] => PA(18:0/18:1(11Z)) [Mitochondrial Inner Membrane]
5. Cytidine triphosphate + PA(18:0/18:1(11Z)) => CDP-DG(18:0/18:1(11Z)) + Pyrophosphate; catalyst: Phosphatidate cytidylyltransferase (CdsA-RA); EC 2.7.7.41
6. CDP-DG(18:0/18:1(11Z)) + Glycerol 3-phosphate => Cytidine monophosphate + PGP(18:0/18:1(11Z)); catalyst: CDP-diacylglycerol--glycerol-3-phosphate 3-phosphatidyltransferase (PL D); EC 2.7.8.5
7. Water + PGP(18:0/18:1(11Z)) => PG(18:0/18:1(11Z)) + Phosphate; catalyst: Phosphatidylglycerophosphatase and protein-tyrosine phosphatase 1 (PTPMT1)
8. PG(18:0/18:1(11Z)) + CDP-DG(18:3(9Z,12Z,15Z)/18:3(9Z,12Z,15Z)) => Cytidine monophosphate + CL(18:0/18:1(11Z)/18:3(9Z,12Z,15Z)/18:3(9Z,12Z,15Z)); catalyst: Probable cardiolipin synthase (CMP-forming) (CLS)

## Linked pathways
Glycolysis via Dihydroxyacetone phosphate

## Proteins
Phosphatidate cytidylyltransferase (CdsA-RA, B6IDT4); BcDNA.GH07066 (mino, Q9Y137); 1-acyl-sn-glycerol-3-phosphate acyltransferase (Agpat1, Q9VYJ4); Glycerol-3-phosphate dehydrogenase [NAD(+)], cytoplasmic (Gpdh, Q9VML0); CDP-diacylglycerol--glycerol-3-phosphate 3-phosphatidyltransferase (PL D, Q9VE36); Phosphatidylglycerophosphatase and protein-tyrosine phosphatase 1 (PTPMT1, Q9VCI6); Probable cardiolipin synthase (CMP-forming) (CLS, Q9VBN4)

## Metabolites
CDP-DG(18:0/18:1(11Z)); CDP-DG(18:3(9Z,12Z,15Z)/18:3(9Z,12Z,15Z)); CL(18:0/18:1(11Z)/18:3(9Z,12Z,15Z)/18:3(9Z,12Z,15Z)); Coenzyme A; Cytidine monophosphate; Cytidine triphosphate; Dihydroxyacetone phosphate; Glycerol 3-phosphate; Hydrogen Ion; LPA(18:0/0:0); NAD; NADH; PA(18:0/18:1(11Z)); PG(18:0/18:1(11Z)); PGP(18:0/18:1(11Z)); Phosphate; Pyrophosphate; Stearoyl-CoA; Water; cis-Vaccenoyl-CoA